Propanoate metabolism - Burkholderia pseudomallei MSHR520
KEGG pathway bpsd00640
Organism: Burkholderia pseudomallei MSHR520 (Prokaryotes > Bacteria > Betaproteobacteria > Burkholderia)
Projected from a reference pathway through KEGG orthologs, so not all of it need apply to this organism.
Class: Metabolism > Carbohydrate metabolism

## Methylcitrate cycle (module M00982, complete in this genome)
(1) Oxaloacetate + Propanoyl-CoA <=> 2-Methylcitrate. 2-Methylcitrate + CoA <=> Propanoyl-CoA + Oxaloacetate + H2O (R00931, EC 2.3.3.5). Catalysed by 2-methylcitrate synthase: BBX_5269.
(2) 2-Methylcitrate => 2-Methyl-trans-aconitate. 2-Methylcitrate <=> 2-Methyl-trans-aconitate + H2O (R11263, EC 4.2.1.117). Catalysed by 2-methylcitrate dehydratase (2-methyl-trans-aconitate forming): acnD (BBX_5270).
(3) 2-Methyl-trans-aconitate <=> (Z)-But-2-ene-1,2,3-tricarboxylate (R11264, EC 5.3.3.-). Catalysed by 2-methylaconitate isomerase: prpF (BBX_5271).
  Alternative to steps 2-3: 2-Methylcitrate => (Z)-But-2-ene-1,2,3-tricarboxylate. 2-Methylcitrate <=> (Z)-But-2-ene-1,2,3-tricarboxylate + H2O (R04424, EC 4.2.1.79). Catalysed by 2-methylcitrate dehydratase: prpD (BBX_4245), BBX_4796.
(4) (Z)-But-2-ene-1,2,3-tricarboxylate <=> (2S,3R)-3-Hydroxybutane-1,2,3-tricarboxylate. (2S,3R)-3-Hydroxybutane-1,2,3-tricarboxylate <=> (Z)-But-2-ene-1,2,3-tricarboxylate + H2O (R04425, EC 4.2.1.99). Catalysed by aconitate hydratase A / 2-methylisocitrate dehydratase: acnA (BBX_4246).
(5) (2S,3R)-3-Hydroxybutane-1,2,3-tricarboxylate <=> Succinate. (2S,3R)-3-Hydroxybutane-1,2,3-tricarboxylate <=> Pyruvate + Succinate (R00409, EC 4.1.3.30). Catalysed by isocitrate/methylisocitrate lyase: aceA (BBX_1761); methylisocitrate lyase: prpB (BBX_5268).
(6) Succinate => Fumarate. Quinone + Succinate <=> Hydroquinone + Fumarate (R02164, EC 1.3.5.1). Catalysed by succinate dehydrogenase flavoprotein subunit: sdhA (BBX_4238); succinate dehydrogenase iron-sulfur subunit: BBX_4237, BBX_4904; succinate dehydrogenase cytochrome b subunit: sdhC (BBX_4240); succinate dehydrogenase membrane anchor subunit: sdhD (BBX_4239).
(7) Fumarate => (S)-Malate. (S)-Malate <=> Fumarate + H2O (R01082, EC 4.2.1.2). Catalysed by fumarate hydratase, class I: BBX_5449; fumarate hydratase, class II: fumC (BBX_1370).
(8) (S)-Malate => Oxaloacetate. (S)-Malate + NAD+ <=> Oxaloacetate + NADH + H+ (R00342, EC 1.1.1.37). Catalysed by malate dehydrogenase: mdh (BBX_4242).

## Further reactions
  Propenoyl-CoA <=> 3-Hydroxypropionyl-CoA. 3-Hydroxypropionyl-CoA <=> Propenoyl-CoA + H2O (R03045, EC 4.2.1.17). Catalysed by enoyl-CoA hydratase: BBX_773; 3-hydroxyacyl-CoA dehydrogenase / enoyl-CoA hydratase / 3-hydroxybutyryl-CoA epimerase: BBX_272.
  3-Oxopropanoate => Acetyl-CoA. 3-Oxopropanoate + CoA + NAD+ <=> Acetyl-CoA + CO2 + NADH + H+ (R00705, EC 1.2.1.18, 1.2.1.27). Catalysed by malonate-semialdehyde dehydrogenase (acetylating) / methylmalonate-semialdehyde dehydrogenase: mmsA (BBX_348), mmsA (BBX_5683), mmsA (BBX_5815).
  3-Oxopropanoate => Acetyl-CoA. 3-Oxopropanoate + CoA + NADP+ <=> Acetyl-CoA + CO2 + NADPH + H+ (R00706, EC 1.2.1.18). Catalysed by malonate-semialdehyde dehydrogenase (acetylating) / methylmalonate-semialdehyde dehydrogenase: mmsA.
  Propanoyl-CoA <=> Propionyladenylate. Propionyladenylate + CoA <=> AMP + Propanoyl-CoA (R00926, EC 6.2.1.1). Catalysed by acetyl-CoA synthetase: BBX_2574, acs (BBX_5452), BBX_5682.
  Propionyladenylate <=> Propanoate. ATP + Propanoate <=> Diphosphate + Propionyladenylate (R01354, EC 6.2.1.1). Catalysed by acetyl-CoA synthetase: BBX_2574, acs, BBX_5682.
  Propanoyl phosphate <=> Propanoyl-CoA. Propanoyl-CoA + Orthophosphate <=> Propanoyl phosphate + CoA (R00921, EC 2.3.1.8). Catalysed by phosphate acetyltransferase: BBX_4528.
  Thiamin diphosphate + 2-Oxobutanoate => 2-(alpha-Hydroxypropyl)thiamine diphosphate. 2-Oxobutanoate + Thiamin diphosphate <=> 2-(alpha-Hydroxypropyl)thiamine diphosphate + CO2 (R10996, EC 1.2.4.4). Catalysed by 2-oxoisovalerate dehydrogenase E1 component subunit alpha: bkdA1 (BBX_4916); 2-oxoisovalerate dehydrogenase E1 component subunit beta: bkdA2 (BBX_4915).
  2-(alpha-Hydroxypropyl)thiamine diphosphate + Enzyme N6-(lipoyl)lysine <=> Enzyme N6-(S-propyldihydrolipoyl)lysine + Thiamin diphosphate (R10997, EC 1.2.4.4). Catalysed by 2-oxoisovalerate dehydrogenase E1 component subunit alpha: bkdA1; 2-oxoisovalerate dehydrogenase E1 component subunit beta: bkdA2.
  Enzyme N6-(S-propyldihydrolipoyl)lysine => Enzyme N6-(dihydrolipoyl)lysine + Propanoyl-CoA. Propanoyl-CoA + Enzyme N6-(dihydrolipoyl)lysine <=> CoA + Enzyme N6-(S-propyldihydrolipoyl)lysine (R10998, EC 2.3.1.168). Catalysed by 2-oxoisovalerate dehydrogenase E2 component (dihydrolipoyl transacylase): bkdB (BBX_4914).
  Enzyme N6-(dihydrolipoyl)lysine => Enzyme N6-(lipoyl)lysine. Enzyme N6-(dihydrolipoyl)lysine + NAD+ <=> Enzyme N6-(lipoyl)lysine + NADH + H+ (R07618, EC 1.8.1.4). Catalysed by dihydrolipoyl dehydrogenase: lpdA (BBX_1592), lpdA (BBX_2379), lpdA (BBX_4913).
  Propanoate <=> Propanoyl phosphate. ATP + Propanoate <=> ADP + Propanoyl phosphate (R01353, EC 2.7.2.1). Catalysed by acetate kinase: ackA (BBX_4529).
  3-Oxopropanoate <=> beta-Alanine. L-Alanine + 3-Oxopropanoate <=> Pyruvate + beta-Alanine (R00907, EC 2.6.1.18). Catalysed by beta-alanine--pyruvate transaminase: BBX_1195, BBX_5814.
  beta-Alanine <=> 3-Oxopropanoate. beta-Alanine + 2-Oxoglutarate <=> 3-Oxopropanoate + L-Glutamate (R00908, EC 2.6.1.19). Catalysed by 4-aminobutyrate aminotransferase: gabT (BBX_4648), gabT (BBX_5347).
  Acetyl-CoA => Malonyl-CoA. ATP + Acetyl-CoA + HCO3- <=> ADP + Orthophosphate + Malonyl-CoA (R00742, EC 6.4.1.2). Catalysed by acetyl-CoA carboxylase, biotin carboxylase subunit: accC (BBX_5257), accC (BBX_853); acetyl-CoA carboxylase carboxyl transferase subunit alpha: accA (BBX_1703); acetyl-CoA carboxylase carboxyl transferase subunit beta: accD (BBX_4215); acetyl-CoA carboxylase biotin carboxyl carrier protein: BBX_5258, accB (BBX_854).
  (S)-Methylmalonate semialdehyde => Propanoyl-CoA. (S)-Methylmalonate semialdehyde + CoA + NAD+ <=> Propanoyl-CoA + CO2 + NADH + H+ (R00935, EC 1.2.1.27). Catalysed by malonate-semialdehyde dehydrogenase (acetylating) / methylmalonate-semialdehyde dehydrogenase: mmsA.
  Succinate <=> Succinyl-CoA. ATP + Succinate + CoA <=> ADP + Orthophosphate + Succinyl-CoA (R00405, EC 6.2.1.5). Catalysed by succinyl-CoA synthetase alpha subunit: sucD (BBX_3194); succinyl-CoA synthetase beta subunit: sucC (BBX_3195).
  Glycerone phosphate => Methylglyoxal. Glycerone phosphate <=> Methylglyoxal + Orthophosphate (R01016, EC 4.2.3.3). Catalysed by methylglyoxal synthase: mgsA (BBX_2801).
  Methylglyoxal => Hydroxyacetone. Methylglyoxal + NADPH + H+ <=> Hydroxyacetone + NADP+ (R02528, EC 1.1.1.-). Catalysed by NADP-dependent alcohol dehydrogenase: yqhD (BBX_3713).

## Modules complete in this genome
  Methylcitrate cycle (M00982)
